Redox Metabolism in an organism or community that the file does not name
Subsystem of SRR9220238.asm1 (Gibbons-Lab/2021_microbiome_course_data), a genome-scale metabolic model of an organism or community that the file does not name. It holds 4 reactions and 5 genes.
The model file names no subsystems; reactions are grouped by the subsystem or pathway that their identifiers have in BiGG, VMH, KEGG or MetaCyc, so a group may be only a fragment of its pathway.

- Formaldehyde + H2O + Nicotinamide adenine dinucleotide => Formate + 2 H+ + Nicotinamide adenine dinucleotide - reduced in the cytosol. Aldehyde dehydrogenase  formaldehyde  NAD (EC 1.2.1.46), encoded by k141_22_382 or k141_23_126.
- Formyl-CoA(4-) + H2O => Coenzyme A + Formate + H+ in the cytosol. Formyl coa hydrolase (EC 3.1.2.10), encoded by k141_23_24.
- Carboxymycobactin T (R=8 carbon, final carbon is carboxyl group) [cytosol] + Iron (Fe3+) [extracellular space] => Iron(III) chelated carboxymycobactin T (R=8 carbon, final carbon is carboxyl group) [cytosol]. CMCBTFL, encoded by k141_23_372 and k141_7_13.
- Iron(III) chelated carboxymycobactin T (R=8 carbon, final carbon is carboxyl group) => Carboxymycobactin T (R=8 carbon, final carbon is carboxyl group) + Iron (Fe3+) + H+ in the cytosol. CMCBTFU, encoded by k141_23_372 and k141_7_13.

Genes: k141_22_382, k141_23_126, k141_23_372, k141_7_13, k141_23_24